One subsystem of 2026097.4 (emmamglass/bacterialvaginosis_interactions), a genome-scale metabolic model of Bifidobacteriaceae bacterium VN002: 4 reactions and 5 genes.
The model file names no subsystems; reactions are grouped by the subsystem or pathway that their identifiers have in BiGG, VMH, KEGG or MetaCyc, so a group may be only a fragment of its pathway.
The model names genes by KEGG entries, such as gvh:HMPREF9231_0868. These are probably homologs, not this organism's own genes.

- 1,2-Propanediol + NAD <=> NADH + L-Lactaldehyde + H+ in the cytosol. Propane-1,2-diol:NAD+ oxidoreductase (EC 1.1.1.77), encoded by gvh:HMPREF9231_0868.
- Propionate + ATP <=> Propionyl phosphate + ADP in the cytosol. ATP:propanoate phosphotransferase (EC 2.7.2.1, 2.7.2.15), encoded by gvh:HMPREF9231_0976.
- 2-Hydroxybutyrate + NAD <=> NADH + H+ + 2-Oxobutyrate in the cytosol. 2-Hydroxybutyrate:NAD+ oxidoreductase (EC 1.1.1.27), encoded by gvg:HMPREF0421_20527 or gva:HMPREF0424_0663.
- 2-Oxobutyrate + CoA <=> Formate + Propionyl-CoA in the cytosol. 2-Oxobutanoate formate lyase (EC 2.3.1.-, 2.3.1.54), encoded by gvg:HMPREF0421_20633.

Subsystem: Propanoate metabolism